Exchange and demand reactions in Cutibacterium avidum
Subsystem of 33010.11 (emmamglass/PATHGENN), a genome-scale metabolic model of Cutibacterium avidum. It holds 42 reactions.

Boundary reactions, extracellular, both ways: K+; PAN; Ca2+; HYXN; L-Tyrosine; L-Methionine; Riboflavin; Mn2+; Cl-; Na+; Folate; L-Valine; L-Cysteine; L-Isoleucine; L-Tryptophan; Mg; Phosphate; Pyridoxol; Nicotinamide; L-Leucine; Fe2+; BIOT; L-Histidine; L-Lysine; Co2+; L-Proline; L-Alanine; L-Arginine; L-Asparagine; L-Aspartate; L-Glutamine; L-Glutamate; Glycine; L-Phenylalanine; L-Serine; L-Threonine; D-Glucose.

Boundary reactions, cytosol, leaves the system: Biomass.

Boundary reactions, cytosol, both ways: N2; NH3; H2CO3; Phosphatidylglycerol dioctadecanoyl.